# Nucleotide metabolism - Hymenobacter sedentarius
KEGG pathway hyg01232
Organism: Hymenobacter sedentarius (Prokaryotes > Bacteria > Bacteroidota > Hymenobacter)
Derived from the reference map by orthology, which does not show that the pathway is active here.
Class: Pathway map

Deoxyribonucleotide biosynthesis, ADP/GDP/CDP/UDP => dATP/dGTP/dCTP/dUTP (module M00053, complete in this genome)
1) ADP => dADP. dADP + Thioredoxin disulfide + H2O <=> Thioredoxin + ADP (R02017, EC 1.17.4.1). Catalysed by ribonucleoside-diphosphate reductase alpha chain: AUC43_03245; ribonucleoside-diphosphate reductase beta chain: AUC43_03255.
2) dADP <=> dATP. ATP + dADP <=> ADP + dATP (R01137, EC 2.7.4.6). Catalysed by nucleoside-diphosphate kinase: AUC43_01630.
3) New starting compound: GDP => dGDP. dGDP + Thioredoxin disulfide + H2O <=> GDP + Thioredoxin (R02019, EC 1.17.4.1). Catalysed by ribonucleoside-diphosphate reductase alpha chain: AUC43_03245; ribonucleoside-diphosphate reductase beta chain: AUC43_03255.
4) dGDP <=> dGTP. ATP + dGDP <=> ADP + dGTP (R01857, EC 2.7.4.6). Catalysed by nucleoside-diphosphate kinase: AUC43_01630.
5) New starting compound: CDP => dCDP. dCDP + Thioredoxin disulfide + H2O <=> Thioredoxin + CDP (R02024, EC 1.17.4.1). Catalysed by ribonucleoside-diphosphate reductase alpha chain: AUC43_03245; ribonucleoside-diphosphate reductase beta chain: AUC43_03255.
6) dCDP <=> dCTP. ATP + dCDP <=> ADP + dCTP (R02326, EC 2.7.4.6). Catalysed by nucleoside-diphosphate kinase: AUC43_01630.
7) New starting compound: UDP <=> dUDP. dUDP + Thioredoxin disulfide + H2O <=> Thioredoxin + UDP (R02018, EC 1.17.4.1). Catalysed by ribonucleoside-diphosphate reductase alpha chain: AUC43_03245; ribonucleoside-diphosphate reductase beta chain: AUC43_03255.
8) dUDP <=> dUTP. ATP + dUDP <=> ADP + dUTP (R02331, EC 2.7.4.6). Catalysed by nucleoside-diphosphate kinase: AUC43_01630.

Guanine ribonucleotide biosynthesis, IMP => GDP,GTP (module M00050, complete in this genome)
1) IMP => Xanthosine 5'-phosphate. IMP + NAD+ + H2O <=> Xanthosine 5'-phosphate + NADH + H+ (R01130, EC 1.1.1.205). Catalysed by IMP dehydrogenase: AUC43_06425.
2) Xanthosine 5'-phosphate => GMP. ATP + Xanthosine 5'-phosphate + Ammonia <=> AMP + Diphosphate + GMP (R01230, EC 6.3.5.2). Catalysed by GMP synthase (glutamine-hydrolysing): guaA (AUC43_12650). Alternatively: ATP + Xanthosine 5'-phosphate + L-Glutamine + H2O <=> AMP + Diphosphate + GMP + L-Glutamate (R01231, EC 6.3.5.2). Catalysed by GMP synthase (glutamine-hydrolysing): guaA.
3) GMP <=> GDP. ATP + GMP <=> ADP + GDP (R00332, EC 2.7.4.8). Catalysed by guanylate kinase: AUC43_07840.
4) GDP <=> GTP. ATP + GDP <=> ADP + GTP (R00330, EC 2.7.4.6). Catalysed by nucleoside-diphosphate kinase: AUC43_01630.

Adenine ribonucleotide biosynthesis, IMP => ADP,ATP (module M00049, complete in this genome)
1) IMP => N6-(1,2-Dicarboxyethyl)-AMP. GTP + IMP + L-Aspartate <=> GDP + Orthophosphate + N6-(1,2-Dicarboxyethyl)-AMP (R01135, EC 6.3.4.4). Catalysed by adenylosuccinate synthase: AUC43_11375.
2) N6-(1,2-Dicarboxyethyl)-AMP => AMP. N6-(1,2-Dicarboxyethyl)-AMP <=> Fumarate + AMP (R01083, EC 4.3.2.2). Catalysed by adenylosuccinate lyase: AUC43_11440.
3) AMP <=> ADP. ATP + AMP <=> 2 ADP (R00127, EC 2.7.4.3). Catalysed by adenylate kinase: AUC43_19625.
4) ADP <=> ATP. ATP + NDP <=> ADP + Nucleoside triphosphate (R00331, EC 2.7.4.6). Catalysed by nucleoside-diphosphate kinase: AUC43_01630.

Guanine ribonucleotide degradation, GMP => Urate (module M00959, complete in this genome)
1) GMP => Guanosine. GMP + H2O <=> Guanosine + Orthophosphate (R01227, EC 3.1.3.5). Catalysed by 5'-nucleotidase: AUC43_10205; 5'/3'-nucleotidase: AUC43_13715.
2) Guanosine <=> Guanine. Guanosine + Orthophosphate <=> Guanine + alpha-D-Ribose 1-phosphate (R02147, EC 2.4.2.1). Catalysed by purine-nucleoside phosphorylase: AUC43_16475.
3) Guanine => Xanthine. Guanine + H2O <=> Xanthine + Ammonia (R01676, EC 3.5.4.3). Catalysed by guanine deaminase: AUC43_00055.
4) Xanthine => Urate. Xanthine + NAD+ + H2O <=> Urate + NADH + H+ (R02103, EC 1.17.1.4). Catalysed by xanthine dehydrogenase YagR molybdenum-binding subunit: AUC43_02055; xanthine dehydrogenase YagS FAD-binding subunit: AUC43_02050; xanthine dehydrogenase small subunit: AUC43_00060; xanthine dehydrogenase large subunit: AUC43_00065; xanthine dehydrogenase YagT iron-sulfur-binding subunit: AUC43_02045.

Pyrimidine deoxyribonucleotide biosynthesis, UDP => dTTP (module M00938, partly present)
1) UDP <=> dUDP. Reaction R02018 (AUC43_03245, AUC43_03255), as in step 7 of module M00053.
2) dUDP <=> dUTP. Reaction R02331 (AUC43_01630), as in step 8 of module M00053.
3) dUTP => dUMP. dUTP + H2O <=> dUMP + Diphosphate (R02100, EC 3.6.1.23). Catalysed by dUTP diphosphatase: AUC43_05265.
4) dUMP => dTMP. dUMP + 5,10-Methylenetetrahydrofolate <=> Dihydrofolate + dTMP (R02101, EC 2.1.1.45). Catalysed by thymidylate synthase: AUC43_14190.
5) dTMP => dTDP. Reaction R02094. No gene is listed for this step.
6) dTDP <=> dTTP. ATP + dTDP <=> ADP + dTTP (R02093, EC 2.7.4.6). Catalysed by nucleoside-diphosphate kinase: AUC43_01630.

Pyrimidine ribonucleotide biosynthesis, UMP => UDP/UTP,CDP/CTP (module M00052, partly present)
1) UMP <=> UDP. Reaction R00158. No gene is listed for this step.
2) UDP <=> UTP. ATP + UDP <=> ADP + UTP (R00156, EC 2.7.4.6). Catalysed by nucleoside-diphosphate kinase: AUC43_01630.
3) UTP => CTP. ATP + UTP + Ammonia <=> ADP + Orthophosphate + CTP (R00571, EC 6.3.4.2). Catalysed by CTP synthase: AUC43_10875. Alternatively: ATP + UTP + L-Glutamine + H2O <=> ADP + Orthophosphate + CTP + L-Glutamate (R00573, EC 6.3.4.2). Catalysed by CTP synthase: AUC43_10875.
4) CTP <=> CDP. ATP + CDP <=> ADP + CTP (R00570, EC 2.7.4.6). Catalysed by nucleoside-diphosphate kinase: AUC43_01630.

Adenine ribonucleotide degradation, AMP => Urate (module M00958, partly present)
1) AMP => IMP. Reaction R00181. No gene is listed for this step.
2) IMP => Inosine. IMP + H2O <=> Inosine + Orthophosphate (R01126, EC 3.1.3.5). Catalysed by 5'-nucleotidase: AUC43_10205; 5'/3'-nucleotidase: AUC43_13715.
3) From the substrate of step 1: AMP => Adenosine. AMP + H2O <=> Adenosine + Orthophosphate (R00183, EC 3.1.3.5). Catalysed by 5'-nucleotidase: AUC43_10205; 5'/3'-nucleotidase: AUC43_13715.
4) Adenosine => Inosine. Reaction R01560. No gene is listed for this step.
5) Inosine <=> Hypoxanthine. Inosine + Orthophosphate <=> Hypoxanthine + alpha-D-Ribose 1-phosphate (R01863, EC 2.4.2.1). Catalysed by purine-nucleoside phosphorylase: AUC43_16475.
6) Hypoxanthine => Xanthine. Hypoxanthine + NAD+ + H2O <=> Xanthine + NADH + H+ (R01768, EC 1.17.1.4). Catalysed by xanthine dehydrogenase YagR molybdenum-binding subunit: AUC43_02055; xanthine dehydrogenase YagS FAD-binding subunit: AUC43_02050; xanthine dehydrogenase small subunit: AUC43_00060; xanthine dehydrogenase large subunit: AUC43_00065; xanthine dehydrogenase YagT iron-sulfur-binding subunit: AUC43_02045.
7) Xanthine => Urate. Reaction R02103 (AUC43_02055, AUC43_02050, AUC43_00060, AUC43_00065, AUC43_02045), as in step 4 of module M00959.

Further reactions
- AMP => Adenine. AMP + H2O <=> Adenine + D-Ribose 5-phosphate (R00182, EC 3.2.2.4). Catalysed by AMP nucleosidase: AUC43_16005.
- Adenine => Hypoxanthine. Adenine + H2O <=> Hypoxanthine + Ammonia (R01244, EC 3.5.4.2). Catalysed by adenine deaminase: AUC43_00740.
- Hypoxanthine => IMP. IMP + Diphosphate <=> Hypoxanthine + 5-Phospho-alpha-D-ribose 1-diphosphate (R01132, EC 2.4.2.8). Catalysed by hypoxanthine phosphoribosyltransferase: AUC43_19630.
- dGTP => Deoxyguanosine. dGTP + H2O <=> Deoxyguanosine + Triphosphate (R01856, EC 3.1.5.1). Catalysed by dGTPase: AUC43_12660.
- dGMP => Deoxyguanosine. dGMP + H2O <=> Deoxyguanosine + Orthophosphate (R01968, EC 3.1.3.5). Catalysed by 5'-nucleotidase: AUC43_10205; 5'/3'-nucleotidase: AUC43_13715.
- Deoxyguanosine <=> Guanine. Deoxyguanosine + Orthophosphate <=> Guanine + 2-Deoxy-D-ribose 1-phosphate (R01969, EC 2.4.2.1). Catalysed by purine-nucleoside phosphorylase: AUC43_16475.
- Guanine => GMP. GMP + Diphosphate <=> Guanine + 5-Phospho-alpha-D-ribose 1-diphosphate (R01229, EC 2.4.2.8). Catalysed by hypoxanthine phosphoribosyltransferase: AUC43_19630.
- dGMP <=> dGDP. ATP + dGMP <=> ADP + dGDP (R02090, EC 2.7.4.8). Catalysed by guanylate kinase: AUC43_07840.
- Cytosine => Uracil. Cytosine + H2O <=> Uracil + Ammonia (R00974, EC 3.5.4.1). Catalysed by cytosine/creatinine deaminase: AUC43_12595.
- Uracil => UMP. UMP + Diphosphate <=> Uracil + 5-Phospho-alpha-D-ribose 1-diphosphate (R00966, EC 2.4.2.9). Catalysed by uracil phosphoribosyltransferase: AUC43_01795.
- UMP => Uridine. UMP + H2O <=> Uridine + Orthophosphate (R00963, EC 3.1.3.5). Catalysed by 5'-nucleotidase: AUC43_10205; 5'/3'-nucleotidase: AUC43_13715.
- Uridine => UMP. ATP + Uridine <=> ADP + UMP (R00964, EC 2.7.1.48). Catalysed by uridine kinase: AUC43_06595.
- Uridine => UMP. GTP + Uridine <=> GDP + UMP (R00968, EC 2.7.1.48). Catalysed by uridine kinase: AUC43_06595.
- Uridine <=> Uracil. Uridine + Orthophosphate <=> Uracil + alpha-D-Ribose 1-phosphate (R01876, EC 2.4.2.3). Catalysed by uridine phosphorylase: AUC43_13375.
- CMP => Cytidine. CMP + H2O <=> Cytidine + Orthophosphate (R00511, EC 3.1.3.5). Catalysed by 5'-nucleotidase: AUC43_10205; 5'/3'-nucleotidase: AUC43_13715.
- Cytidine => CMP. ATP + Cytidine <=> ADP + CMP (R00513, EC 2.7.1.48). Catalysed by uridine kinase: AUC43_06595.
- CMP <=> CDP. ATP + CMP <=> ADP + CDP (R00512, EC 2.7.4.25). Catalysed by CMP/dCMP kinase: AUC43_00730.
- Cytidine => CMP. GTP + Cytidine <=> GDP + CMP (R00517, EC 2.7.1.48). Catalysed by uridine kinase: AUC43_06595.
- Cytidine => Uridine. Cytidine + H2O <=> Uridine + Ammonia (R01878, EC 3.5.4.5). Catalysed by cytidine deaminase: AUC43_13310.
- dUMP => Deoxyuridine. dUMP + H2O <=> Deoxyuridine + Orthophosphate (R02102, EC 3.1.3.5). Catalysed by 5'-nucleotidase: AUC43_10205; 5'/3'-nucleotidase: AUC43_13715.
- Deoxyuridine => dUMP. ATP + Deoxyuridine <=> ADP + dUMP (R02099, EC 2.7.1.21). Catalysed by thymidine kinase: AUC43_01675.
- dCMP => Deoxycytidine. dCMP + H2O <=> Deoxycytidine + Orthophosphate (R01664, EC 3.1.3.5). Catalysed by 5'-nucleotidase: AUC43_10205; 5'/3'-nucleotidase: AUC43_13715.
- Deoxycytidine => dCMP. ATP + Deoxycytidine <=> ADP + dCMP (R01666, EC 2.7.1.74). Catalysed by deoxyadenosine/deoxycytidine kinase: AUC43_19055.
- dCMP <=> dCDP. ATP + dCMP <=> ADP + dCDP (R01665, EC 2.7.4.25). Catalysed by CMP/dCMP kinase: AUC43_00730.
- Deoxycytidine => Deoxyuridine. Deoxycytidine + H2O <=> Deoxyuridine + Ammonia (R02485, EC 3.5.4.5). Catalysed by cytidine deaminase: AUC43_13310.
- dCTP => dUTP. dCTP + H2O <=> dUTP + Ammonia (R02325, EC 3.5.4.13). Catalysed by dCTP deaminase: AUC43_12690.
- dTMP => Thymidine. dTMP + H2O <=> Thymidine + Orthophosphate (R01569, EC 3.1.3.5). Catalysed by 5'-nucleotidase: AUC43_10205; 5'/3'-nucleotidase: AUC43_13715.
- Thymidine => dTMP. ATP + Thymidine <=> ADP + dTMP (R01567, EC 2.7.1.21). Catalysed by thymidine kinase: AUC43_01675.
- dTTP => dTMP. dTTP + H2O <=> dTMP + Diphosphate (R11323, EC 3.6.1.-). Catalysed by nucleoside triphosphate pyrophosphatase: AUC43_14410.
- Adenosine <=> Adenine. Adenosine + Orthophosphate <=> Adenine + alpha-D-Ribose 1-phosphate (R01561, EC 2.4.2.1). Catalysed by purine-nucleoside phosphorylase: AUC43_16475.
- Xanthine => Xanthosine 5'-phosphate. Xanthosine 5'-phosphate + Diphosphate <=> Xanthine + 5-Phospho-alpha-D-ribose 1-diphosphate (R02142, EC 2.4.2.8). Catalysed by hypoxanthine phosphoribosyltransferase: AUC43_19630.
- Xanthosine 5'-phosphate => Xanthosine. Xanthosine 5'-phosphate + H2O <=> Xanthosine + Orthophosphate (R02719, EC 3.1.3.5). Catalysed by 5'-nucleotidase: AUC43_10205; 5'/3'-nucleotidase: AUC43_13715.
- Xanthosine <=> Xanthine. Xanthosine + Orthophosphate <=> Xanthine + alpha-D-Ribose 1-phosphate (R02297, EC 2.4.2.1). Catalysed by purine-nucleoside phosphorylase: AUC43_16475.
- UTP => UMP. UTP + H2O <=> UMP + Diphosphate (R00662, EC 3.6.1.-). Catalysed by nucleoside triphosphate pyrophosphatase: AUC43_14410.
- CTP => CMP. CTP + H2O <=> CMP + Diphosphate (R00515, EC 3.6.1.-). Catalysed by nucleoside triphosphate pyrophosphatase: AUC43_14410.
- XTP => Xanthosine 5'-phosphate. XTP + H2O <=> Xanthosine 5'-phosphate + Diphosphate (R02720, EC 3.6.1.66). Catalysed by XTP/dITP diphosphohydrolase: AUC43_06600.
- dIDP <=> dITP. ATP + dIDP <=> ADP + dITP (R03530, EC 2.7.4.6). Catalysed by nucleoside-diphosphate kinase: AUC43_01630.
- dITP => 2'-Deoxyinosine 5'-phosphate. dITP + H2O <=> 2'-Deoxyinosine 5'-phosphate + Diphosphate (R03531, EC 3.6.1.66). Catalysed by XTP/dITP diphosphohydrolase: AUC43_06600.
- 2'-Deoxyinosine 5'-phosphate => Deoxyinosine. 2'-Deoxyinosine 5'-phosphate + H2O <=> Deoxyinosine + Orthophosphate (R12958, EC 3.1.3.5). Catalysed by 5'-nucleotidase: AUC43_10205; 5'/3'-nucleotidase: AUC43_13715.
- Deoxyinosine <=> Hypoxanthine. Deoxyinosine + Orthophosphate <=> Hypoxanthine + 2-Deoxy-D-ribose 1-phosphate (R02748, EC 2.4.2.1). Catalysed by purine-nucleoside phosphorylase: AUC43_16475.
- IDP <=> ITP. ATP + IDP <=> ADP + ITP (R00722, EC 2.7.4.6). Catalysed by nucleoside-diphosphate kinase: AUC43_01630.
- dAMP <=> dADP. ATP + dAMP <=> ADP + dADP (R01547, EC 2.7.4.3). Catalysed by adenylate kinase: AUC43_19625.
- dAMP => Deoxyadenosine. dAMP + H2O <=> Deoxyadenosine + Orthophosphate (R02088, EC 3.1.3.5). Catalysed by 5'-nucleotidase: AUC43_10205; 5'/3'-nucleotidase: AUC43_13715.
- Deoxyadenosine => dAMP. ATP + Deoxyadenosine <=> ADP + dAMP (R02089, EC 2.7.1.76). Catalysed by deoxyadenosine/deoxycytidine kinase: AUC43_19055.
- Deoxyadenosine <=> Adenine. Deoxyadenosine + Orthophosphate <=> Adenine + 2-Deoxy-D-ribose 1-phosphate (R02557, EC 2.4.2.1). Catalysed by purine-nucleoside phosphorylase: AUC43_16475.

Modules complete in this genome
- Adenine ribonucleotide biosynthesis, IMP => ADP,ATP (M00049)
- Guanine ribonucleotide biosynthesis, IMP => GDP,GTP (M00050)
- Deoxyribonucleotide biosynthesis, ADP/GDP/CDP/UDP => dATP/dGTP/dCTP/dUTP (M00053)
- Guanine ribonucleotide degradation, GMP => Urate (M00959)
